Organism: Escherichia coli O55:H7 str. CB9615
Category: Metabolite Pathway / Metabolic
Propagated by homology from SMP0000996

Summary
Leucine biosynthesis involves a five-step conversion process starting with a 3-methyl-2-oxovaleric acid interacting with acetyl-CoA and a water molecule through a 2-isopropylmalate synthase resulting in Coenzyme A, hydrogen Ion and 2-isopropylmalic acid. The latter compound reacts with isopropylmalate isomerase which dehydrates the compound resulting in a Isopropylmaleate. This compound reacts with water through a isopropylmalate isomerase resulting in 3-isopropylmalate. This compound interacts with a NAD-driven D-malate / 3-isopropylmalate dehydrogenase results in 2-isopropyl-3-oxosuccinate. This compound interacts spontaneously with hydrogen resulting in the release of carbon dioxide and ketoleucine. Ketoleucine interacts in a reversible reaction with L-glutamic acid through a branched-chain amino-acid aminotransferase resulting in Oxoglutaric acid and L-leucine. 2-isopropylmalate synthase and terminal transaminase TyrB can both be suppressed by leucine. 2-keto-isovalerate and tyrosine can both inhibit the TyrB, which lead to absence of IlvE activity. Without IlvE activity, 2-ketoisocaproate could not convert to leucine since branched-chain amino-acid aminotransferase (IlvE) is the only enzyme to facilitate the reaction.

References
PMID 1630901, PMID 9278503, PMID 16738553, PMID 2124684, PMID 9003442, PMID 8875643, PMID 9086278, PMID 9097040, PMID 3897211, PMID 392469, PMID 3550695, PMID 3521591, PMID 3907634, PMID 3308851

Pathway: Secondary Metabolites: Leucine Biosynthesis (SMP0465024)